A KEGG organism pathway
Organism: Nitratireductor rhodophyticola (Prokaryotes > Bacteria > Alphaproteobacteria > Nitratireductor)
Derived from the reference map by orthology, which does not show that the pathway is active here.

## Reaction sequence 1
(1) Pyruvate => (S)-2-Acetolactate. (S)-2-Acetolactate + CO2 <=> 2 Pyruvate (R00226, EC 2.2.1.6). Catalysed by acetolactate synthase I/II/III large subunit: T8J41_11115, T8J41_11255, T8J41_12585, T8J41_12995, T8J41_20035; acetolactate synthase I/III small subunit: ilvN (T8J41_13000).
(2) (S)-2-Acetolactate <=> 3-Hydroxy-3-methyl-2-oxobutanoic acid (R05071, EC 1.1.1.86). Catalysed by ketol-acid reductoisomerase: ilvC (T8J41_13045).
(3) 3-Hydroxy-3-methyl-2-oxobutanoic acid => (R)-2,3-Dihydroxy-3-methylbutanoate. (R)-2,3-Dihydroxy-3-methylbutanoate + NADP+ <=> 3-Hydroxy-3-methyl-2-oxobutanoic acid + NADPH + H+ (R04440, EC 1.1.1.86). Catalysed by ketol-acid reductoisomerase: ilvC.
- Alternative to steps 2-3: (S)-2-Acetolactate => (R)-2,3-Dihydroxy-3-methylbutanoate. (R)-2,3-Dihydroxy-3-methylbutanoate + NADP+ <=> (S)-2-Acetolactate + NADPH + H+ (R04439, EC 1.1.1.86). Catalysed by ketol-acid reductoisomerase: ilvC.
(4) (R)-2,3-Dihydroxy-3-methylbutanoate => 3-Methyl-2-oxobutanoic acid. (R)-2,3-Dihydroxy-3-methylbutanoate <=> 3-Methyl-2-oxobutanoic acid + H2O (R04441, EC 4.2.1.9). Catalysed by dihydroxy-acid dehydratase: ilvD (T8J41_08760), ilvD (T8J41_14130).
(5) 3-Methyl-2-oxobutanoic acid <=> L-Valine. L-Valine + 2-Oxoglutarate <=> 3-Methyl-2-oxobutanoic acid + L-Glutamate (R01214, EC 2.6.1.42). Catalysed by branched-chain amino acid aminotransferase: T8J41_11840, T8J41_18925.
(6) New starting compound: 2-Oxobutanoate => (S)-2-Aceto-2-hydroxybutanoate. Pyruvate + 2-Oxobutanoate <=> (S)-2-Aceto-2-hydroxybutanoate + CO2 (R08648, EC 2.2.1.6). Catalysed by acetolactate synthase I/II/III large subunit: T8J41_11115, T8J41_11255, T8J41_12585, T8J41_12995, T8J41_20035; acetolactate synthase I/III small subunit: ilvN.
(7) (S)-2-Aceto-2-hydroxybutanoate <=> (R)-3-Hydroxy-3-methyl-2-oxopentanoate (R05069, EC 1.1.1.86). Catalysed by ketol-acid reductoisomerase: ilvC.
(8) (R)-3-Hydroxy-3-methyl-2-oxopentanoate => (R)-2,3-Dihydroxy-3-methylpentanoate. (R)-2,3-Dihydroxy-3-methylpentanoate + NADP+ <=> (R)-3-Hydroxy-3-methyl-2-oxopentanoate + NADPH + H+ (R05068, EC 1.1.1.86). Catalysed by ketol-acid reductoisomerase: ilvC.
(9) (R)-2,3-Dihydroxy-3-methylpentanoate => (S)-3-Methyl-2-oxopentanoic acid. (R)-2,3-Dihydroxy-3-methylpentanoate <=> (S)-3-Methyl-2-oxopentanoic acid + H2O (R05070, EC 4.2.1.9). Catalysed by dihydroxy-acid dehydratase: ilvD.
(10) (S)-3-Methyl-2-oxopentanoic acid <=> L-Isoleucine. L-Isoleucine + 2-Oxoglutarate <=> (S)-3-Methyl-2-oxopentanoic acid + L-Glutamate (R02199, EC 2.6.1.42). Catalysed by branched-chain amino acid aminotransferase: T8J41_11840, T8J41_18925.

## Reaction sequence 2
(1) L-Aspartate => 4-Phospho-L-aspartate. ATP + L-Aspartate <=> ADP + 4-Phospho-L-aspartate (R00480, EC 2.7.2.4). Catalysed by aspartate kinase: T8J41_07895, T8J41_09300.
(2) 4-Phospho-L-aspartate => L-Aspartate 4-semialdehyde. L-Aspartate 4-semialdehyde + Orthophosphate + NADP+ <=> 4-Phospho-L-aspartate + NADPH + H+ (R02291, EC 1.2.1.11). Catalysed by aspartate-semialdehyde dehydrogenase: T8J41_06240.
(3) L-Aspartate 4-semialdehyde => (2S,4S)-4-Hydroxy-2,3,4,5-tetrahydrodipicolinate. L-Aspartate 4-semialdehyde + Pyruvate <=> (2S,4S)-4-Hydroxy-2,3,4,5-tetrahydrodipicolinate + H2O (R10147, EC 4.3.3.7). Catalysed by 4-hydroxy-tetrahydrodipicolinate synthase: T8J41_12280, dapA (T8J41_18410).
(4) (2S,4S)-4-Hydroxy-2,3,4,5-tetrahydrodipicolinate => 2,3,4,5-Tetrahydrodipicolinate. 2,3,4,5-Tetrahydrodipicolinate + NAD+ + H2O <=> (2S,4S)-4-Hydroxy-2,3,4,5-tetrahydrodipicolinate + NADH + H+ (R04198, EC 1.17.1.8). Catalysed by 4-hydroxy-tetrahydrodipicolinate reductase: dapB (T8J41_05895). Alternatively: 2,3,4,5-Tetrahydrodipicolinate + NADP+ + H2O <=> (2S,4S)-4-Hydroxy-2,3,4,5-tetrahydrodipicolinate + NADPH + H+ (R04199, EC 1.17.1.8). Catalysed by 4-hydroxy-tetrahydrodipicolinate reductase: dapB.
(5) 2,3,4,5-Tetrahydrodipicolinate => N-Succinyl-2-L-amino-6-oxoheptanedioate. Succinyl-CoA + 2,3,4,5-Tetrahydrodipicolinate + H2O <=> CoA + N-Succinyl-2-L-amino-6-oxoheptanedioate (R04365, EC 2.3.1.117). Catalysed by 2,3,4,5-tetrahydropyridine-2,6-dicarboxylate N-succinyltransferase: dapD (T8J41_01315).
(6) N-Succinyl-2-L-amino-6-oxoheptanedioate => N-Succinyl-LL-2,6-diaminoheptanedioate. N-Succinyl-LL-2,6-diaminoheptanedioate + 2-Oxoglutarate <=> N-Succinyl-2-L-amino-6-oxoheptanedioate + L-Glutamate (R04475, EC 2.6.1.17). Catalysed by acetylornithine/N-succinyldiaminopimelate aminotransferase: T8J41_03200.
(7) N-Succinyl-LL-2,6-diaminoheptanedioate => LL-2,6-Diaminoheptanedioate. N-Succinyl-LL-2,6-diaminoheptanedioate + H2O <=> Succinate + LL-2,6-Diaminoheptanedioate (R02734, EC 3.5.1.18). Catalysed by succinyl-diaminopimelate desuccinylase: dapE (T8J41_01305), T8J41_16805.
(8) LL-2,6-Diaminoheptanedioate <=> meso-2,6-Diaminoheptanedioate (R02735, EC 5.1.1.7). Catalysed by diaminopimelate epimerase: dapF (T8J41_08380).
(9) meso-2,6-Diaminoheptanedioate => L-Lysine. meso-2,6-Diaminoheptanedioate <=> L-Lysine + CO2 (R00451, EC 4.1.1.20). Catalysed by diaminopimelate decarboxylase: lysA (T8J41_09035).

## Reaction sequence 3
(1) 5-Phospho-alpha-D-ribose 1-diphosphate => 1-(5-Phospho-D-ribosyl)-ATP. 1-(5-Phospho-D-ribosyl)-ATP + Diphosphate <=> ATP + 5-Phospho-alpha-D-ribose 1-diphosphate (R01071, EC 2.4.2.17). Catalysed by ATP phosphoribosyltransferase: hisG (T8J41_01260); ATP phosphoribosyltransferase regulatory subunit: T8J41_01255.
(2) 1-(5-Phospho-D-ribosyl)-ATP => Phosphoribosyl-AMP. 1-(5-Phospho-D-ribosyl)-ATP + H2O <=> Phosphoribosyl-AMP + Diphosphate (R04035, EC 3.6.1.31). Catalysed by phosphoribosyl-ATP pyrophosphohydrolase: T8J41_06020.
(3) Phosphoribosyl-AMP => 5-(5-Phospho-D-ribosylaminoformimino)-1-(5-phosphoribosyl)-imidazole-4-carboxamide. Phosphoribosyl-AMP + H2O <=> 5-(5-Phospho-D-ribosylaminoformimino)-1-(5-phosphoribosyl)-imidazole-4-carboxamide (R04037, EC 3.5.4.19). Catalysed by phosphoribosyl-AMP cyclohydrolase: hisI (T8J41_14350).
(4) 5-(5-Phospho-D-ribosylaminoformimino)-1-(5-phosphoribosyl)-imidazole-4-carboxamide <=> N-(5'-Phospho-D-1'-ribulosylformimino)-5-amino-1-(5''-phospho-D-ribosyl)-4-imidazolecarboxamide (R04640, EC 5.3.1.16). Catalysed by phosphoribosylformimino-5-aminoimidazole carboxamide ribotide isomerase: hisA (T8J41_06030).
(5) N-(5'-Phospho-D-1'-ribulosylformimino)-5-amino-1-(5''-phospho-D-ribosyl)-4-imidazolecarboxamide => D-erythro-1-(Imidazol-4-yl)glycerol 3-phosphate. N-(5'-Phospho-D-1'-ribulosylformimino)-5-amino-1-(5''-phospho-D-ribosyl)-4-imidazolecarboxamide + L-Glutamine <=> D-erythro-1-(Imidazol-4-yl)glycerol 3-phosphate + 1-(5'-Phosphoribosyl)-5-amino-4-imidazolecarboxamide + L-Glutamate (R04558, EC 4.3.2.10). Catalysed by imidazole glycerol-phosphate synthase subunit HisF: hisF (T8J41_06025); imidazole glycerol-phosphate synthase subunit HisH: hisH (T8J41_06040).
(6) D-erythro-1-(Imidazol-4-yl)glycerol 3-phosphate => 3-(Imidazol-4-yl)-2-oxopropyl phosphate. D-erythro-1-(Imidazol-4-yl)glycerol 3-phosphate <=> 3-(Imidazol-4-yl)-2-oxopropyl phosphate + H2O (R03457, EC 4.2.1.19). Catalysed by imidazoleglycerol-phosphate dehydratase: hisB (T8J41_06050).
(7) 3-(Imidazol-4-yl)-2-oxopropyl phosphate => L-Histidinol phosphate. L-Histidinol phosphate + 2-Oxoglutarate <=> 3-(Imidazol-4-yl)-2-oxopropyl phosphate + L-Glutamate (R03243, EC 2.6.1.9). Catalysed by histidinol-phosphate aminotransferase: hisC (T8J41_08975), T8J41_18445.
(8) L-Histidinol phosphate => L-Histidinol. L-Histidinol phosphate + H2O <=> L-Histidinol + Orthophosphate (R03013, EC 3.1.3.15). Catalysed by histidinol-phosphatase: hisN (T8J41_10455).
(9) L-Histidinol => L-Histidinal. L-Histidinol + NAD+ <=> L-Histidinal + NADH + H+ (R03012, EC 1.1.1.23). Catalysed by histidinol dehydrogenase: hisD (T8J41_03805).
(10) L-Histidinal => L-Histidine. L-Histidinal + H2O + NAD+ <=> L-Histidine + NADH + H+ (R01163, EC 1.1.1.23). Catalysed by histidinol dehydrogenase: hisD.

## Reaction sequence 4
(1) Phosphoenolpyruvate + D-Erythrose 4-phosphate => 2-Dehydro-3-deoxy-D-arabino-heptonate 7-phosphate. Phosphoenolpyruvate + D-Erythrose 4-phosphate + H2O <=> 2-Dehydro-3-deoxy-D-arabino-heptonate 7-phosphate + Orthophosphate (R01826, EC 2.5.1.54). Catalysed by 3-deoxy-7-phosphoheptulonate synthase: T8J41_14730.
(2) 2-Dehydro-3-deoxy-D-arabino-heptonate 7-phosphate => 3-Dehydroquinate. 2-Dehydro-3-deoxy-D-arabino-heptonate 7-phosphate <=> 3-Dehydroquinate + Orthophosphate (R03083, EC 4.2.3.4). Catalysed by 3-dehydroquinate synthase: aroB (T8J41_08020).
(3) 3-Dehydroquinate => 3-Dehydroshikimate. 3-Dehydroquinate <=> 3-Dehydroshikimate + H2O (R03084, EC 4.2.1.10). Catalysed by 3-dehydroquinate dehydratase II: aroQ (T8J41_15025).
(4) 3-Dehydroshikimate => Shikimate. Shikimate + NADP+ <=> 3-Dehydroshikimate + NADPH + H+ (R02413, EC 1.1.1.25). Catalysed by shikimate dehydrogenase: T8J41_06115.
(5) Shikimate => Shikimate 3-phosphate. ATP + Shikimate <=> ADP + Shikimate 3-phosphate (R02412, EC 2.7.1.71). Catalysed by shikimate kinase: T8J41_08015.
(6) Shikimate 3-phosphate => 5-O-(1-Carboxyvinyl)-3-phosphoshikimate. Phosphoenolpyruvate + Shikimate 3-phosphate <=> Orthophosphate + 5-O-(1-Carboxyvinyl)-3-phosphoshikimate (R03460, EC 2.5.1.19). Catalysed by 3-phosphoshikimate 1-carboxyvinyltransferase: aroA (T8J41_05295).
(7) 5-O-(1-Carboxyvinyl)-3-phosphoshikimate => Chorismate. 5-O-(1-Carboxyvinyl)-3-phosphoshikimate <=> Chorismate + Orthophosphate (R01714, EC 4.2.3.5). Catalysed by chorismate synthase: aroC (T8J41_19375).

## Reaction sequence 5
(1) Chorismate => Anthranilate. Chorismate + Ammonia <=> Anthranilate + Pyruvate + H2O (R00985, EC 4.1.3.27). Catalysed by anthranilate synthase: T8J41_11490. Alternatively: Chorismate + L-Glutamine <=> Anthranilate + Pyruvate + L-Glutamate (R00986, EC 4.1.3.27). Catalysed by anthranilate synthase: T8J41_11490.
(2) Anthranilate => N-(5-Phospho-D-ribosyl)anthranilate. N-(5-Phospho-D-ribosyl)anthranilate + Diphosphate <=> Anthranilate + 5-Phospho-alpha-D-ribose 1-diphosphate (R01073, EC 2.4.2.18). Catalysed by anthranilate phosphoribosyltransferase: trpD (T8J41_16175).
(3) N-(5-Phospho-D-ribosyl)anthranilate <=> 1-(2-Carboxyphenylamino)-1-deoxy-D-ribulose 5-phosphate (R03509, EC 5.3.1.24). Catalysed by phosphoribosylanthranilate isomerase: T8J41_05705.
(4) 1-(2-Carboxyphenylamino)-1-deoxy-D-ribulose 5-phosphate => Indoleglycerol phosphate. 1-(2-Carboxyphenylamino)-1-deoxy-D-ribulose 5-phosphate <=> Indoleglycerol phosphate + CO2 + H2O (R03508, EC 4.1.1.48). Catalysed by indole-3-glycerol phosphate synthase: trpC (T8J41_16180).
(5) Indoleglycerol phosphate => L-Tryptophan. L-Serine + Indoleglycerol phosphate <=> L-Tryptophan + D-Glyceraldehyde 3-phosphate + H2O (R02722, EC 4.2.1.20). Catalysed by tryptophan synthase alpha chain: trpA (T8J41_05690), trpA (T8J41_22480); tryptophan synthase beta chain: trpB (T8J41_05700), trpB (T8J41_22490).

## Reaction sequence 6
(1) L-Glutamate => N-Acetyl-L-glutamate. Acetyl-CoA + L-Glutamate <=> CoA + N-Acetyl-L-glutamate (R00259, EC 2.3.1.1). Catalysed by glutamate N-acetyltransferase / amino-acid N-acetyltransferase: argJ (T8J41_09180).
(2) N-Acetyl-L-glutamate => N-Acetyl-L-glutamate 5-phosphate. ATP + N-Acetyl-L-glutamate <=> ADP + N-Acetyl-L-glutamate 5-phosphate (R02649, EC 2.7.2.8). Catalysed by acetylglutamate kinase: argB (T8J41_01380).
(3) N-Acetyl-L-glutamate 5-phosphate => N-Acetyl-L-glutamate 5-semialdehyde. N-Acetyl-L-glutamate 5-semialdehyde + Orthophosphate + NADP+ <=> N-Acetyl-L-glutamate 5-phosphate + NADPH + H+ (R03443, EC 1.2.1.38). Catalysed by N-acetyl-gamma-glutamyl-phosphate reductase: argC (T8J41_17530).
(4) N-Acetyl-L-glutamate 5-semialdehyde => N-Acetylornithine. N-Acetylornithine + 2-Oxoglutarate <=> N-Acetyl-L-glutamate 5-semialdehyde + L-Glutamate (R02283, EC 2.6.1.11). Catalysed by acetylornithine/N-succinyldiaminopimelate aminotransferase: T8J41_03200.
(5) N-Acetylornithine => L-Ornithine. N-Acetylornithine + H2O <=> Acetate + L-Ornithine (R00669, EC 3.5.1.16). Catalysed by acetylornithine deacetylase: argE (T8J41_16630), argE (T8J41_21340), T8J41_21700, T8J41_22075. Alternatively: N-Acetylornithine + L-Glutamate <=> L-Ornithine + N-Acetyl-L-glutamate (R02282, EC 2.3.1.35). Catalysed by glutamate N-acetyltransferase / amino-acid N-acetyltransferase: argJ.

## Reaction sequence 7
(1) Glycerone phosphate <=> D-Glyceraldehyde 3-phosphate. D-Glyceraldehyde 3-phosphate <=> Glycerone phosphate (R01015, EC 5.3.1.1). Catalysed by triosephosphate isomerase (TIM): tpiA (T8J41_16165).
(2) D-Glyceraldehyde 3-phosphate <=> 3-Phospho-D-glyceroyl phosphate. D-Glyceraldehyde 3-phosphate + Orthophosphate + NAD+ <=> 3-Phospho-D-glyceroyl phosphate + NADH + H+ (R01061, EC 1.2.1.12). Catalysed by glyceraldehyde 3-phosphate dehydrogenase (phosphorylating): gap (T8J41_07160).
(3) 3-Phospho-D-glyceroyl phosphate <=> 3-Phospho-D-glycerate. ATP + 3-Phospho-D-glycerate <=> ADP + 3-Phospho-D-glyceroyl phosphate (R01512, EC 2.7.2.3). Catalysed by phosphoglycerate kinase: T8J41_07150.
(4) 3-Phospho-D-glycerate <=> 2-Phospho-D-glycerate. 2-Phospho-D-glycerate <=> 3-Phospho-D-glycerate (R01518, EC 5.4.2.11). Catalysed by 2,3-bisphosphoglycerate-dependent phosphoglycerate mutase: T8J41_05890.
(5) 2-Phospho-D-glycerate <=> Phosphoenolpyruvate. 2-Phospho-D-glycerate <=> Phosphoenolpyruvate + H2O (R00658, EC 4.2.1.11). Catalysed by enolase 1/2/3: T8J41_09615, eno (T8J41_16140).
(6) Phosphoenolpyruvate => Pyruvate. ATP + Pyruvate <=> ADP + Phosphoenolpyruvate (R00200, EC 2.7.1.40). Catalysed by pyruvate kinase: pyk (T8J41_07040).

## Reaction sequence 8
(1) L-Aspartate => 4-Phospho-L-aspartate. Reaction R00480 (T8J41_07895, T8J41_09300), as in step 1 of reaction sequence 2.
(2) 4-Phospho-L-aspartate => L-Aspartate 4-semialdehyde. Reaction R02291 (T8J41_06240), as in step 2 of reaction sequence 2.
(3) L-Aspartate 4-semialdehyde => L-Homoserine. L-Homoserine + NAD+ <=> L-Aspartate 4-semialdehyde + NADH + H+ (R01773, EC 1.1.1.3). Catalysed by homoserine dehydrogenase: T8J41_14330. Alternatively: L-Homoserine + NADP+ <=> L-Aspartate 4-semialdehyde + NADPH + H+ (R01775, EC 1.1.1.3). Catalysed by homoserine dehydrogenase: T8J41_14330.
(4) L-Homoserine => O-Phospho-L-homoserine. ATP + L-Homoserine <=> ADP + O-Phospho-L-homoserine (R01771, EC 2.7.1.39). Catalysed by homoserine kinase type II: T8J41_19265.
(5) O-Phospho-L-homoserine => L-Threonine. O-Phospho-L-homoserine + H2O <=> L-Threonine + Orthophosphate (R01466, EC 4.2.3.1). Catalysed by threonine synthase: thrC (T8J41_19225).

## Reaction sequence 9
(1) D-Fructose 6-phosphate + D-Glyceraldehyde 3-phosphate <=> D-Erythrose 4-phosphate + D-Xylulose 5-phosphate (R01067, EC 2.2.1.1). Catalysed by transketolase: tkt (T8J41_07165).
(2) D-Erythrose 4-phosphate + D-Fructose 6-phosphate <=> Sedoheptulose 7-phosphate + D-Glyceraldehyde 3-phosphate. Sedoheptulose 7-phosphate + D-Glyceraldehyde 3-phosphate <=> D-Erythrose 4-phosphate + D-Fructose 6-phosphate (R08575, EC 2.2.1.2). Catalysed by transaldolase: fsa (T8J41_07460).
(3) Sedoheptulose 7-phosphate + D-Glyceraldehyde 3-phosphate <=> D-Ribose 5-phosphate + D-Xylulose 5-phosphate (R01641, EC 2.2.1.1). Catalysed by transketolase: tkt.
(4) D-Xylulose 5-phosphate <=> D-Ribulose 5-phosphate. D-Ribulose 5-phosphate <=> D-Xylulose 5-phosphate (R01529, EC 5.1.3.1). Catalysed by ribulose-phosphate 3-epimerase: rpe (T8J41_08650).
(5) D-Ribulose 5-phosphate <=> D-Ribose 5-phosphate. D-Ribose 5-phosphate <=> D-Ribulose 5-phosphate (R01056, EC 5.3.1.6). Catalysed by ribose 5-phosphate isomerase A: rpiA (T8J41_14710).

## Reaction sequence 10
(1) 3-Phospho-D-glycerate <=> 3-Phosphonooxypyruvate. 3-Phospho-D-glycerate + NAD+ <=> 3-Phosphonooxypyruvate + NADH + H+ (R01513, EC 1.1.1.95). Catalysed by D-3-phosphoglycerate dehydrogenase / 2-oxoglutarate reductase: serA (T8J41_07730).
(2) 3-Phosphonooxypyruvate <=> O-Phospho-L-serine. O-Phospho-L-serine + 2-Oxoglutarate <=> 3-Phosphonooxypyruvate + L-Glutamate (R04173, EC 2.6.1.52). Catalysed by phosphoserine aminotransferase: T8J41_07735.
(3) O-Phospho-L-serine => L-Serine. O-Phospho-L-serine + H2O <=> L-Serine + Orthophosphate (R00582, EC 3.1.3.3). Catalysed by phosphoserine phosphatase: serB (T8J41_12975).

## Reaction sequence 11
(1) Oxaloacetate + Acetyl-CoA => Citrate. Citrate + CoA <=> Acetyl-CoA + H2O + Oxaloacetate (R00351, EC 2.3.3.1). Catalysed by citrate synthase: gltA (T8J41_16230).
(2) Citrate => Isocitrate. Citrate <=> cis-Aconitate + H2O (R01325, EC 4.2.1.3). Catalysed by aconitate hydratase: acnA (T8J41_06540). Then: Isocitrate <=> cis-Aconitate + H2O (R01900, EC 4.2.1.3). Catalysed by aconitate hydratase: acnA. Alternatively: Citrate <=> Isocitrate (R01324, EC 4.2.1.3). Catalysed by aconitate hydratase: acnA.
(3) Isocitrate => 2-Oxoglutarate. Isocitrate + NADP+ <=> Oxalosuccinate + NADPH + H+ (R01899, EC 1.1.1.42). Catalysed by isocitrate dehydrogenase: T8J41_17145. Then: Oxalosuccinate <=> 2-Oxoglutarate + CO2 (R00268, EC 1.1.1.42). Catalysed by isocitrate dehydrogenase: T8J41_17145. Alternatively: Isocitrate + NADP+ <=> 2-Oxoglutarate + CO2 + NADPH + H+ (R00267, EC 1.1.1.42). Catalysed by isocitrate dehydrogenase: T8J41_17145.

## Reaction sequence 12
(1) L-Glutamate => L-Glutamyl 5-phosphate. ATP + L-Glutamate <=> ADP + L-Glutamyl 5-phosphate (R00239, EC 2.7.2.11). Catalysed by glutamate 5-kinase: proB (T8J41_07555).
(2) L-Glutamyl 5-phosphate => L-Glutamate 5-semialdehyde. L-Glutamate 5-semialdehyde + Orthophosphate + NADP+ <=> L-Glutamyl 5-phosphate + NADPH + H+ (R03313, EC 1.2.1.41). Catalysed by glutamate-5-semialdehyde dehydrogenase: T8J41_07550.
(3) L-Glutamate 5-semialdehyde => (S)-1-Pyrroline-5-carboxylate. L-Glutamate 5-semialdehyde <=> (S)-1-Pyrroline-5-carboxylate + H2O (R03314). Non-enzymatic.
(4) (S)-1-Pyrroline-5-carboxylate => L-Proline. L-Proline + NADP+ <=> (S)-1-Pyrroline-5-carboxylate + NADPH + H+ (R01251, EC 1.5.1.2). Catalysed by pyrroline-5-carboxylate reductase: proC (T8J41_02240).

## Reaction sequence 13
(1) Carbamoyl phosphate + L-Ornithine => L-Citrulline. Carbamoyl phosphate + L-Ornithine <=> Orthophosphate + L-Citrulline (R01398, EC 2.1.3.3). Catalysed by ornithine carbamoyltransferase: argF (T8J41_03195).
(2) L-Citrulline + L-Aspartate => N-(L-Arginino)succinate. ATP + L-Citrulline + L-Aspartate <=> AMP + Diphosphate + N-(L-Arginino)succinate (R01954, EC 6.3.4.5). Catalysed by argininosuccinate synthase: T8J41_06200.
(3) N-(L-Arginino)succinate => L-Arginine + Fumarate. N-(L-Arginino)succinate <=> Fumarate + L-Arginine (R01086, EC 4.3.2.1). Catalysed by argininosuccinate lyase: argH (T8J41_09045), argH (T8J41_16610).

## Reaction sequence 14
(1) L-Serine => O-Acetyl-L-serine. L-Serine + Acetyl-CoA <=> O-Acetyl-L-serine + CoA (R00586, EC 2.3.1.30). Catalysed by serine O-acetyltransferase: cysE (T8J41_14935).
(2) O-Acetyl-L-serine + Hydrogen sulfide => L-Cysteine. O-Acetyl-L-serine + Hydrogen sulfide <=> L-Cysteine + Acetate (R00897, EC 2.5.1.47). Catalysed by cysteine synthase: T8J41_13575.

## Reaction sequence 15 (genes listed for only part of it)
(1) L-Aspartate => 4-Phospho-L-aspartate. Reaction R00480 (T8J41_07895, T8J41_09300), as in step 1 of reaction sequence 2.
(2) 4-Phospho-L-aspartate => L-Aspartate 4-semialdehyde. Reaction R02291 (T8J41_06240), as in step 2 of reaction sequence 2.
(3) L-Aspartate 4-semialdehyde => L-Homoserine. Reaction R01773 (T8J41_14330), as in step 3 of reaction sequence 8. Alternatively: Reaction R01775 (T8J41_14330), as in step 3 of reaction sequence 8.
(4) L-Homoserine => O-Succinyl-L-homoserine. Succinyl-CoA + L-Homoserine <=> CoA + O-Succinyl-L-homoserine (R01777, EC 2.3.1.46). Catalysed by homoserine O-succinyltransferase/O-acetyltransferase: metA (T8J41_08970).
(5) O-Succinyl-L-homoserine => L-Cystathionine. Reaction R03260. No gene is listed for this step.
(6) From the product of step 3: L-Homoserine => O-Phospho-L-homoserine. Reaction R01771 (T8J41_19265), as in step 4 of reaction sequence 8.
(7) O-Phospho-L-homoserine => L-Cystathionine. Reaction R13363. No gene is listed for this step.
(8) L-Cystathionine => L-Homocysteine. L-Cystathionine + H2O <=> L-Homocysteine + Ammonia + Pyruvate (R01286, EC 4.4.1.13). Catalysed by cysteine-S-conjugate beta-lyase: T8J41_00850, T8J41_17830, metC (T8J41_20115).
(9) L-Homocysteine => L-Methionine. 5-Methyltetrahydrofolate + L-Homocysteine <=> Tetrahydrofolate + L-Methionine (R00946, EC 2.1.1.13). Catalysed by 5-methyltetrahydrofolate--homocysteine methyltransferase: metH (T8J41_02415), T8J41_13290, bmt (T8J41_16905).

## Reaction sequence 16
(1) Chorismate <=> Prephenate (R01715, EC 5.4.99.5). Catalysed by chorismate mutase: T8J41_06225.
(2) Prephenate => Phenylpyruvate. Prephenate <=> Phenylpyruvate + H2O + CO2 (R01373, EC 4.2.1.51). Catalysed by prephenate dehydratase: T8J41_04070.
(3) Phenylpyruvate => L-Phenylalanine. L-Phenylalanine + 2-Oxoglutarate <=> Phenylpyruvate + L-Glutamate (R00694, EC 2.6.1.1, 2.6.1.9). Catalysed by aspartate aminotransferase: T8J41_12110, T8J41_20000; histidinol-phosphate aminotransferase: hisC, T8J41_18445.

## Reaction sequence 17 (genes listed for only part of it)
(1) Pyruvate => (R)-2-Methylmalate. Reaction R07399. No gene is listed for this step.
(2) (R)-2-Methylmalate => 2-Methylmaleate. (R)-2-Methylmalate <=> 2-Methylmaleate + H2O (R03896, EC 4.2.1.35). Catalysed by 3-isopropylmalate/(R)-2-methylmalate dehydratase large subunit: leuC (T8J41_07215); 3-isopropylmalate/(R)-2-methylmalate dehydratase small subunit: leuD (T8J41_06260).
(3) 2-Methylmaleate => D-erythro-3-Methylmalate. 2-Methylmaleate + H2O <=> D-erythro-3-Methylmalate (R03898, EC 4.2.1.35). Catalysed by 3-isopropylmalate/(R)-2-methylmalate dehydratase large subunit: leuC; 3-isopropylmalate/(R)-2-methylmalate dehydratase small subunit: leuD.
(4) D-erythro-3-Methylmalate => 2-Oxobutanoate. 2-Oxobutanoate + CO2 + NADH + H+ <=> D-erythro-3-Methylmalate + NAD+ (R00994, EC 1.1.1.85). Catalysed by 3-isopropylmalate dehydrogenase: leuB (T8J41_06250).

## Further reactions
- N-Acetyl-L-citrulline => L-Citrulline. N-Acetyl-L-citrulline + H2O <=> Acetate + L-Citrulline (R09107, EC 3.5.1.16). Catalysed by acetylornithine deacetylase: argE, T8J41_21700, T8J41_22075.
- L-Threonine => 2-Oxobutanoate. L-Threonine <=> 2-Oxobutanoate + Ammonia (R00996, EC 4.3.1.19). Catalysed by threonine dehydratase: ilvA (T8J41_13550), eutB (T8J41_16640).
- L-Methionine => S-Adenosyl-L-methionine. Orthophosphate + Diphosphate + S-Adenosyl-L-methionine <=> ATP + L-Methionine + H2O (R00177, EC 2.5.1.6). Catalysed by S-adenosylmethionine synthetase: metK (T8J41_04370).
- S-Adenosyl-L-homocysteine => S-Ribosyl-L-homocysteine. S-Adenosyl-L-homocysteine + H2O <=> S-Ribosyl-L-homocysteine + Adenine (R00194, EC 3.2.2.9). Catalysed by adenosylhomocysteine nucleosidase: T8J41_00640.
- L-Cystathionine => L-Cysteine. L-Cystathionine + H2O <=> L-Cysteine + Ammonia + 2-Oxobutanoate (R01001, EC 4.4.1.1). Catalysed by cystathionine gamma-lyase: T8J41_12715.
- L-Arginine => L-Ornithine + Urea. L-Arginine + H2O <=> L-Ornithine + Urea (R00551, EC 3.5.3.1). Catalysed by arginase: rocF (T8J41_09875).
- D-Fructose 6-phosphate <=> D-Fructose 1,6-bisphosphate. ATP + D-Fructose 6-phosphate <=> ADP + D-Fructose 1,6-bisphosphate (R00756, EC 2.7.1.11). Catalysed by ATP-dependent phosphofructokinase / diphosphate-dependent phosphofructokinase: T8J41_08120.
- D-Fructose 1,6-bisphosphate <=> D-Glyceraldehyde 3-phosphate. D-Fructose 1,6-bisphosphate <=> Glycerone phosphate + D-Glyceraldehyde 3-phosphate (R01068, EC 4.1.2.13). Catalysed by fructose-bisphosphate aldolase, class I: T8J41_07145.
- Prephenate => 3-(4-Hydroxyphenyl)pyruvate. Prephenate + NAD+ <=> 3-(4-Hydroxyphenyl)pyruvate + CO2 + NADH + H+ (R01728, EC 1.3.1.12). Catalysed by cyclohexadieny/prephenate dehydrogenase: T8J41_08980.
- 3-(4-Hydroxyphenyl)pyruvate => L-Tyrosine. L-Tyrosine + 2-Oxoglutarate <=> 3-(4-Hydroxyphenyl)pyruvate + L-Glutamate (R00734, EC 2.6.1.1, 2.6.1.9). Catalysed by aspartate aminotransferase: T8J41_12110, T8J41_20000; histidinol-phosphate aminotransferase: hisC, T8J41_18445.
- L-Arogenate => L-Tyrosine. L-Arogenate + NAD+ <=> L-Tyrosine + CO2 + NADH + H+ (R00732, EC 1.3.1.43). Catalysed by cyclohexadieny/prephenate dehydrogenase: T8J41_08980.
- L-Arogenate => L-Phenylalanine. L-Arogenate <=> L-Phenylalanine + H2O + CO2 (R00691, EC 4.2.1.51). Catalysed by prephenate dehydratase: T8J41_04070.
- D-Ribose 5-phosphate => 5-Phospho-alpha-D-ribose 1-diphosphate. ATP + D-Ribose 5-phosphate <=> AMP + 5-Phospho-alpha-D-ribose 1-diphosphate (R01049, EC 2.7.6.1). Catalysed by ribose-phosphate pyrophosphokinase: T8J41_11750.
- L-Aspartate 4-semialdehyde => L-2,4-Diaminobutanoate. L-Glutamate + L-Aspartate 4-semialdehyde <=> 2-Oxoglutarate + L-2,4-Diaminobutanoate (R06977, EC 2.6.1.76). Catalysed by diaminobutyrate-2-oxoglutarate transaminase: ectB (T8J41_07910).
- Pyruvate => Oxaloacetate. ATP + Pyruvate + HCO3- <=> ADP + Orthophosphate + Oxaloacetate (R00344, EC 6.4.1.1). Catalysed by pyruvate carboxylase: pyc (T8J41_08170).
- 3-Methyl-2-oxobutanoic acid => alpha-Isopropylmalate. alpha-Isopropylmalate + CoA <=> Acetyl-CoA + 3-Methyl-2-oxobutanoic acid + H2O (R01213, EC 2.3.3.13). Catalysed by 2-isopropylmalate synthase: leuA (T8J41_11555), cimA (T8J41_18235).
- alpha-Isopropylmalate => (2R,3S)-3-Isopropylmalate. (2R,3S)-3-Isopropylmalate <=> alpha-Isopropylmalate (R10170, EC 4.2.1.33). Catalysed by 3-isopropylmalate/(R)-2-methylmalate dehydratase large subunit: leuC; 3-isopropylmalate/(R)-2-methylmalate dehydratase small subunit: leuD.
- (2R,3S)-3-Isopropylmalate => 4-Methyl-2-oxopentanoate. (2R,3S)-3-Isopropylmalate + NAD+ <=> 4-Methyl-2-oxopentanoate + CO2 + NADH + H+ (R10052, EC 1.1.1.85). Catalysed by 3-isopropylmalate dehydrogenase: leuB.
- L-Aspartate <=> Oxaloacetate. L-Aspartate + 2-Oxoglutarate <=> Oxaloacetate + L-Glutamate (R00355, EC 2.6.1.1). Catalysed by aspartate aminotransferase: T8J41_12110, T8J41_20000.
- L-Aspartate => L-Asparagine. ATP + L-Aspartate + L-Glutamine + H2O <=> AMP + Diphosphate + L-Asparagine + L-Glutamate (R00578, EC 6.3.5.4). Catalysed by asparagine synthase (glutamine-hydrolysing): T8J41_02830, asnB (T8J41_09900), asnB (T8J41_19460).
- L-Glutamate => L-Glutamine. ATP + L-Glutamate + Ammonia <=> ADP + Orthophosphate + L-Glutamine (R00253, EC 6.3.1.2). Catalysed by glutamine synthetase: T8J41_02120, T8J41_02150, T8J41_02460, T8J41_10000, glnA (T8J41_15445).
- L-Glutamine => L-Glutamate. 2 L-Glutamate + NADP+ <=> L-Glutamine + 2-Oxoglutarate + NADPH + H+ (R00114, EC 1.4.1.13). Catalysed by glutamate synthase (NADPH) large chain: gltB (T8J41_10495); glutamate synthase (NADPH) small chain: T8J41_10505.
- L-Threonine <=> Glycine. L-Threonine <=> Glycine + Acetaldehyde (R00751, EC 4.1.2.48). Catalysed by threonine aldolase: T8J41_10490.
- Glycine <=> L-Serine. 5,10-Methylenetetrahydrofolate + Glycine + H2O <=> Tetrahydrofolate + L-Serine (R00945, EC 2.1.2.1). Catalysed by glycine hydroxymethyltransferase: glyA (T8J41_17665).
- L-Serine => Pyruvate. L-Serine <=> Pyruvate + Ammonia (R00220, EC 4.3.1.17, 4.3.1.19). Catalysed by L-serine dehydratase: T8J41_16380; threonine dehydratase: ilvA, eutB.
- L-Ornithine => L-Proline. L-Ornithine <=> L-Proline + Ammonia (R00671, EC 4.3.1.12). Catalysed by ornithine cyclodeaminase: T8J41_09880.
- (S)-1-Pyrroline-5-carboxylate => L-Proline. L-Proline + NAD+ <=> (S)-1-Pyrroline-5-carboxylate + NADH + H+ (R01248, EC 1.5.1.2). Catalysed by pyrroline-5-carboxylate reductase: proC.
- O-Phospho-L-serine => L-Cysteine. O-Phospho-L-serine + Hydrogen sulfide <=> L-Cysteine + Orthophosphate (R07274, EC 2.5.1.47). Catalysed by cysteine synthase: T8J41_13575.
- L-Histidinol => L-Histidine. L-Histidinol + 2 NAD+ + H2O <=> L-Histidine + 2 NADH + 2 H+ (R01158, EC 1.1.1.23). Catalysed by histidinol dehydrogenase: hisD.
- L-Leucine <=> 4-Methyl-2-oxopentanoate. L-Leucine + 2-Oxoglutarate <=> 4-Methyl-2-oxopentanoate + L-Glutamate (R01090, EC 2.6.1.42). Catalysed by branched-chain amino acid aminotransferase: T8J41_11840, T8J41_18925.

The pathway described above: Biosynthesis of amino acids - Nitratireductor rhodophyticola
KEGG pathway nrh01230
Class: Pathway map

## Modules complete in this genome
- Valine/isoleucine biosynthesis, pyruvate => valine / 2-oxobutanoate => isoleucine (M00019)
- Serine biosynthesis, glycerate-3P => serine (M00020)
- Cysteine biosynthesis, serine => cysteine (M00021)
- Shikimate pathway, phosphoenolpyruvate + erythrose-4P => chorismate (M00022)
- Tryptophan biosynthesis, chorismate => tryptophan (M00023)
- Histidine biosynthesis, PRPP => histidine (M00026)
- Ornithine biosynthesis, glutamate => ornithine (M00028)
- Ectoine biosynthesis, aspartate => ectoine (M00033)
- Citrate cycle, first carbon oxidation, oxaloacetate => 2-oxoglutarate (M00010)
- Glycolysis, core module involving three-carbon compounds (M00002)
- PRPP biosynthesis, ribose-5P => PRPP (M00005)
- Pentose phosphate pathway, non-oxidative phase, fructose-6P => ribose-5P (M00007)
- Proline biosynthesis, glutamate => proline (M00015)
- Lysine biosynthesis, succinyl-DAP pathway, aspartate => lysine (M00016)
- Threonine biosynthesis, aspartate => homoserine => threonine (M00018)
- Isoleucine biosynthesis, threonine => 2-oxobutanoate => isoleucine (M00570)
- Leucine biosynthesis, 2-oxoisovalerate => 2-oxoisocaproate (M00432)
- Arginine biosynthesis, ornithine => arginine (M00844)
